Path2Models BMID000000141121: Ubiquinone and other terpenoid-quinone biosynthesis
Organism: Klebsiella variicola (strain At-22)
34 reactions and 43 genes.
The model assigns no subsystems; reactions are grouped by the KEGG pathway of their KEGG reaction, so a group may be only a fragment of its pathway. Arrows are two-way because the pipeline did not curate directions.

1. 4-(2-carboxyphenyl)-4-oxobutanoyl-CoA dehydratase (cyclizing) (MNXR32993_i), EC 4.1.3.36
   H2O + 1,4-dihydroxy-2-naphthoyl-CoA(4-) <-> H(+) + 4-(2'-carboxyphenyl)-4-oxobutyryl-CoA  (intracellular)
   Genes: Kvar_1393 or MetaCyc_GHXG_1426_MONOMER

2. O-Succinylbenzoate:CoA ligase (AMP-forming) (MNXR33936_i), EC 6.2.1.26
   diphosphate(3-) + AMP + 4-(2'-carboxyphenyl)-4-oxobutyryl-CoA <-> CoA + 2-succinatobenzoate + ATP  (intracellular)
   Genes: Kvar_1395 or MetaCyc_GHXG_1428_MONOMER

3. (1R,6R)-6-hydroxy-2-succinylcyclohexa-2,4-diene-1-carboxylate hydrolyase (2-succinylbenzoate-forming) (MNXR4945_i), EC 4.2.1.113
   2-succinatobenzoate + H2O <-> (1R,6R)-2-(3-carboxylatopropanoyl)-6-hydroxycyclohexa-2,4-diene-1-carboxylate  (intracellular)
   Genes: Kvar_1394 or MetaCyc_GHXG_1427_MONOMER

4. 2-succinyl-6-hydroxy-2,4-cyclohexadiene-1-carboxylate synthase (MNXR57288_i), EC 4.2.99.20
   (1R,6R)-2-(3-carboxylatopropanoyl)-6-hydroxycyclohexa-2,4-diene-1-carboxylate + pyruvate <-> 2-succinyl-5-enolpyruvyl-6-hydroxy-3-cyclohexene-1-carboxylate  (intracellular)
   Genes: Kvar_1392 or MetaCyc_GHXG_1424_MONOMER or MetaCyc_GHXG_1425_MONOMER

5. 2-succinyl-5-enolpyruvyl-6-hydroxy-3-cyclohexene-1-carboxylate synthase (MNXR57284_i), EC 2.2.1.9
   H(+) + 2-oxoglutarate + isochorismate(2-) <-> CO(2) + 2-succinyl-5-enolpyruvyl-6-hydroxy-3-cyclohexene-1-carboxylate  (intracellular)
   Genes: Kvar_1391 or MetaCyc_GHXG_1425_MONOMER

6. 4-hydroxy-3-polyprenylbenzoate carboxy-lyase (MNXR59754_i), EC 4.1.1.-
   H(+) + 4-Hydroxy-3-polyprenylbenzoate <-> CO(2) + 2-Polyprenylphenol  (intracellular)
   Genes: Kvar_0967 or Kvar_1353 or Kvar_3196 or Kvar_4895

7. 2-polyprenylphenol,NADPH:oxygen oxidoreductase (6-hydroxylating) (MNXR18370_i)
   H2O + NADP(+) + 2-Polyprenyl-6-hydroxyphenol <-> H(+) + dioxygen + 2-Polyprenylphenol + NADPH  (intracellular)
   Genes: Kvar_4901

8. R04987 (MNXR15867_i), EC 1.14.13.-
   3-(all-trans-octaprenyl)benzene-1,2-diol + H2O + NADP(+) <-> H(+) + 2-octaprenylphenol + dioxygen + NADPH  (intracellular)
   Genes: Kvar_4901 or MetaCyc_GHXG_4999_MONOMER

9. 3-octaprenyl-4-hydroxybenzoate carboxy-lyase (MNXR3978_i), EC 4.1.1.-
   H(+) + 4-hydroxy-3-octaprenylbenzoate <-> CO(2) + 2-octaprenylphenol  (intracellular)
   Genes: Kvar_0967 or Kvar_1353 or Kvar_3196 or Kvar_4895 or MetaCyc_GHXG_983_MONOMER or MetaCyc_GHXG_984_MONOMER or MetaCyc_GHXG_1386_MONOMER or MetaCyc_GHXG_4993_MONOMER

10. 4-Hydroxyphenylpyruvate:oxygen oxidoreductase (hydroxylating,decarboxylating) (MNXR120_i), EC 1.13.11.27
   CO(2) + homogentisate <-> 3-(4-hydroxyphenyl)pyruvate + dioxygen  (intracellular)
   Genes: Kvar_2145

11. L-tyrosine:2-oxoglutarate aminotransferase (MNXR32524_i), EC 2.6.1.1, 2.6.1.5, 2.6.1.57, 2.6.1.9
   2-oxoglutarate + L-tyrosine zwitterion <-> 3-(4-hydroxyphenyl)pyruvate + L-glutamate  (intracellular)
   Genes: Kvar_1674 or Kvar_3162 or Kvar_3421 or Kvar_4111 or Kvar_1578 or Kvar_2936 or Kvar_4807

12. R08773 (MNXR18374_i), EC 1.14.13.-
   H2O + 2-Polyprenyl-6-methoxy-1,4-benzoquinone <-> dioxygen + 2-Polyprenyl-6-methoxyphenol  (intracellular)
   Genes: Kvar_0725

13. S-adenosyl-L-methionine:3-polyprenylcatechol 1-O-methyltransferase (MNXR18371_i), EC 2.1.1.222
   H(+) + S-adenosyl-L-homocysteine + 2-Polyprenyl-6-methoxyphenol <-> S-adenosyl-L-methionine + 2-Polyprenyl-6-hydroxyphenol  (intracellular)
   Genes: Kvar_1412

14. S-adenosyl-L-methionine:3-(all-trans-octaprenyl)benzene-1,2-diol 2-O-methyltransferase (MNXR3953_i), EC 2.1.1.222, 2.1.1.64
   H(+) + 2-methoxy-6-(all-trans-octaprenyl)phenol + S-adenosyl-L-homocysteine <-> S-adenosyl-L-methionine + 3-(all-trans-octaprenyl)benzene-1,2-diol  (intracellular)
   Genes: Kvar_1412 or MetaCyc_GHXG_1445_MONOMER

15. R08781 (MNXR60921_i), EC 2.1.1.114, 2.1.1.64
   S-adenosyl-L-homocysteine + Ubiquinone <-> S-adenosyl-L-methionine + 2-Polyprenyl-3-methyl-5-hydroxy-6-methoxy-1,4-benzoquinone  (intracellular)
   Genes: Kvar_1412

16. R08775 (MNXR60918_i), EC 1.14.13.-
   H2O + NADP(+) + 2-Polyprenyl-3-methyl-5-hydroxy-6-methoxy-1,4-benzoquinone <-> H(+) + dioxygen + NADPH + 2-Polyprenyl-3-methyl-6-methoxy-1,4-benzoquinone  (intracellular)
   Genes: Kvar_3679

17. R08774 (MNXR60917_i), EC 2.1.1.201
   S-adenosyl-L-homocysteine + 2-Polyprenyl-3-methyl-6-methoxy-1,4-benzoquinone <-> S-adenosyl-L-methionine + 2-Polyprenyl-6-methoxy-1,4-benzoquinone  (intracellular)
   Genes: Kvar_4903

18. R05614 (MNXR59897_i), EC 2.1.1.64
   H(+) + S-adenosyl-L-homocysteine + Ubiquinone-8 <-> S-adenosyl-L-methionine + 5-hydroxy-6-methoxy-3-methyl-2-octaprenyl-1,4-benzoquinone  (intracellular)
   Genes: Kvar_1412

19. 2-Octaprenyl-3-methyl-6-methoxy-1,4-benzoquinone ,NADPH2:oxygen oxidoreductase (MNXR60025_i), EC 1.14.13.-
   H2O + NADP(+) + 5-hydroxy-6-methoxy-3-methyl-2-octaprenyl-1,4-benzoquinone <-> H(+) + dioxygen + NADPH + 2-Octaprenyl-3-methyl-6-methoxy-1,4-benzoquinone  (intracellular)
   Genes: Kvar_3679

20. methyltransferase (MNXR56039_i), EC 2.1.1.163, 2.1.1.201
   H(+) + S-adenosyl-L-homocysteine + 2-Octaprenyl-3-methyl-6-methoxy-1,4-benzoquinone <-> S-adenosyl-L-methionine + 6-methoxy-2-octaprenyl-1,4-benzoquinone  (intracellular)
   Genes: Kvar_4903

21. R04989 (MNXR36135_i), EC 1.14.13.-
   2-methoxy-6-(all-trans-octaprenyl)phenol + dioxygen + NADPH <-> 6-methoxy-2-octaprenyl-1,4-benzoquinone + H2O + NADP(+)  (intracellular)
   Genes: Kvar_0725

22. R06859 (MNXR60302_i), EC 2.1.1.163
   H(+) + Phylloquinone + S-adenosyl-L-homocysteine <-> S-adenosyl-L-methionine + demethylphylloquinone  (intracellular)
   Genes: Kvar_4903

23. R06858 (MNXR60301_i), EC 2.5.1.-
   1,4-dihydroxy-2-naphthoate + Phytyl diphosphate <-> diphosphate(3-) + CO(2) + demethylphylloquinone  (intracellular)
   Genes: Kvar_4993

24. all-trans-polyprenyl diphosphate:1,4-dihydroxy-2-naphthoate polyprenyltransferase (MNXR59899_i), EC 2.5.1.74
   1,4-dihydroxy-2-naphthoate + all-trans-Octaprenyl diphosphate <-> diphosphate(3-) + CO(2) + 2-Demethylmenaquinone  (intracellular)
   Genes: Kvar_4993

25. S-adenosyl-L-methione:demethylmenaquinone methyltransferase (MNXR59755_i), EC 2.1.1.163
   H(+) + S-adenosyl-L-homocysteine + Menaquinone <-> S-adenosyl-L-methionine + 2-Demethylmenaquinone  (intracellular)
   Genes: Kvar_4903

26. Polyisopentenylpyrolinate:4-hydroxybenzoate nonaprenyltransferase (MNXR59756_i), EC 2.5.1.-, 2.5.1.39
   H(+) + diphosphate(3-) + 4-Hydroxy-3-polyprenylbenzoate <-> 4-hydroxybenzoate + all-trans-Polyprenyl diphosphate  (intracellular)
   Genes: Kvar_4820

27. chorismate pyruvate-lyase (4-hydroxybenzoate-forming) (MNXR1161_i), EC 4.1.3.40
   4-hydroxybenzoate + pyruvate <-> chorismate(2-)  (intracellular)
   Genes: Kvar_4821 or MetaCyc_GHXG_4906_MONOMER

28. chorismate hydroxymutase (MNXR3070_i), EC 5.4.4.2, 5.4.99.6
   chorismate(2-) <-> isochorismate(2-)  (intracellular)
   Genes: Kvar_1390 or Kvar_3757 or MetaCyc_GHXG_1423_MONOMER or MetaCyc_GHXG_3821_MONOMER

29. all-trans-octaprenyl-diphosphate:4-hydroxybenzoate 3-octaprenyltransferase (MNXR55621_i), EC 2.5.1.-, 2.5.1.39
   4-hydroxybenzoate + all-trans-Octaprenyl diphosphate <-> diphosphate(3-) + 4-hydroxy-3-octaprenylbenzoate  (intracellular)
   Genes: Kvar_4820

30. solanesyl-diphosphate:4-hydroxybenzoate nonaprenyltransferase (MNXR58354_i), EC 2.5.1.39
   H(+) + diphosphate(3-) + nonaprenyl-4-hydroxybenzoate <-> 4-hydroxybenzoate + Solanesyl diphosphate  (intracellular)

31. R05616 (MNXR59898_i), EC 2.5.1.-, 2.5.1.39
   all-trans-Hexaprenyl diphosphate + 4-hydroxybenzoate <-> diphosphate(3-) + 3-hexaprenyl-4-hydroxybenzoate  (intracellular)

32. NADH:menaquinone oxidoreductase (MNXR59431_i), EC 1.6.5.2
   H(+) + NADH(2-) + Menaquinone <-> NAD(+) + Menaquinol  (intracellular)
   Genes: Kvar_4510

33. NADH:phylloquinone oxidoreductase (MNXR56398_i), EC 1.6.5.2
   H(+) + NADH(2-) + Phylloquinone <-> phyllohydroquinone + NAD(+)  (intracellular)
   Genes: Kvar_4510

34. 1,4-dihydroxy-2-naphthoyl-CoA hydrolase (MNXR9109_i), EC 3.1.2.28
   H2O + 1,4-dihydroxy-2-naphthoyl-CoA(4-) <-> H(+) + CoA + 1,4-dihydroxy-2-naphthoate  (intracellular)
   Genes: MetaCyc_GHXG_3687_MONOMER